Triacylglycerol Degradation TG(20:1(13Z)/18:3(9Z,12Z,15Z)/18:0) (SMP0013835, PW014699)

Organism: Arabidopsis thaliana
Category: Metabolite Pathway / Metabolic

Steps
1. TG(20:1(13Z)/18:3(9Z,12Z,15Z)/18:0) + Water => DG(20:1(13Z)/18:3(9Z,12Z,15Z)/0:0) + Stearic acid + Hydrogen Ion; enzyme: triacylglycerol lipase (SDP1); EC 3.1.1.3
2. Water + DG(20:1(13Z)/18:3(9Z,12Z,15Z)/0:0) => MG(0:0/18:3(9Z,12Z,15Z)/0:0) + Hydrogen Ion + Paullinic acid; enzyme: diglyceride lipase (?); EC 3.1.1.34/3.1.1.79
3. MG(0:0/18:3(9Z,12Z,15Z)/0:0) => MG(18:3(9Z,12Z,15Z)/0:0/0:0); spontaneous
4. Water + MG(18:3(9Z,12Z,15Z)/0:0/0:0) => Glycerol + Alpha-Linolenic acid + Hydrogen Ion; enzyme: acylhydrolase (DSEL); EC 3.1.1.23
5. Glycerol + Adenosine triphosphate <=> Adenosine diphosphate + Hydrogen Ion + Glycerol 3-phosphate; enzyme: glycerol kinase (NHO1); EC 2.7.1.30
6. Transport: Glycerol 3-phosphate [Cytosol] => Glycerol 3-phosphate [Mitochondrial Inner Membrane]; transporter: glycerol 3-phosphate transporter (?)
7. Glycerol 3-phosphate + an electron-transfer quinone => Glycerone phosphate + electron-transfer quinol; enzyme: glycerol-3-phosphate dehydrogenase (SDP6); EC 1.1.5.3

Linked pathways
diacylglycerol and triacylglycerol biosynthesis via TG(20:1(13Z)/18:3(9Z,12Z,15Z)/18:0)

Proteins
glycerol kinase (NHO1, Q9M8L4); acylhydrolase (DSEL, O49523); glycerol 3-phosphate transporter (?, Z0Z000); glycerol-3-phosphate dehydrogenase (SDP6, Q9SS48); diglyceride lipase (?, Z0Z000); triacylglycerol lipase (SDP1, Q9LZA6)

Metabolites
Adenosine diphosphate; Adenosine triphosphate; Alpha-Linolenic acid; DG(20:1(13Z)/18:3(9Z,12Z,15Z)/0:0); Glycerol; Glycerol 3-phosphate; Glycerone phosphate; Hydrogen Ion; MG(0:0/18:3(9Z,12Z,15Z)/0:0); MG(18:3(9Z,12Z,15Z)/0:0/0:0); Paullinic acid; Stearic acid; TG(20:1(13Z)/18:3(9Z,12Z,15Z)/18:0); Water; an electron-transfer quinone; electron-transfer quinol

Summary
In higher plants, the primary seed storage reserve is triacylglycerol rather than carbohydrates. Thus, triacylglycerol degradation is an important pathway from which plants obtain energy for growth. First, triacylglycerol lipase, an enzyme localized to the oil body (storage vacuole) membrane, catalyzes the conversion of a triglyceride into a 1,2-diglyceride. Second, the predicted enzyme diglyceride lipase (coloured orange in the image) is theorized to catalyze the conversion of a 1,2-diglyceride iinto a 2-acylglycerol. Third, a 2-acylglycerol is spontaneously converted into a 1-monoglyceride. Fourth, acylhydrolase catalyzes the conversion of a 1-monoglyceride into glycerol. Fifth, glycerol kinase catalyzes the conversion of glycerol into glycerol 3-phosphate. Sixth, glycerol-3-phosphate dehydrogenase (coloured dark green in the image), localized to the mitochondrial inner membrane, catalyzes the conversion of glycerol 3-phosphate into glycerone phosphate.

References
PMID 22303259, PMID 21477884, PMID 14756771, PMID 12586344, PMID 11130712, PMID 27862469, PMID 11130713